A KEGG organism pathway
Organism: Chlamydia psittaci 01DC12 (Prokaryotes > Bacteria > Chlamydiota > Chlamydia)
Derived from the reference map by orthology, which does not show that the pathway is active here.

Reactions
* D-Mannose 6-phosphate <=> D-Mannose 1-phosphate (R01818, EC 5.4.2.8). Catalysed by phosphomannomutase: BN356_3411.
* D-Fructose 6-phosphate => D-Fructose 1,6-bisphosphate. ATP + D-Fructose 6-phosphate <=> ADP + D-Fructose 1,6-bisphosphate (R00756, EC 2.7.1.11). Catalysed by 6-phosphofructokinase 1: BN356_5961.
* D-Fructose 6-phosphate <=> D-Fructose 1,6-bisphosphate. Diphosphate + D-Fructose 6-phosphate <=> Orthophosphate + D-Fructose 1,6-bisphosphate (R00764, EC 2.7.1.90). Catalysed by diphosphate-dependent phosphofructokinase: BN356_5981.
* D-Fructose 1,6-bisphosphate <=> D-Glyceraldehyde 3-phosphate. D-Fructose 1,6-bisphosphate <=> Glycerone phosphate + D-Glyceraldehyde 3-phosphate (R01068, EC 4.1.2.13). Catalysed by fructose-bisphosphate aldolase, class I: fbaB (BN356_4951).
* D-Glyceraldehyde 3-phosphate <=> Glycerone phosphate (R01015, EC 5.3.1.1). Catalysed by triosephosphate isomerase (TIM): tpiA (BN356_3111).
* D-Fructose 1-phosphate <=> Glycerone phosphate + D-Glyceraldehyde (R02568, EC 4.1.2.13). Catalysed by fructose-bisphosphate aldolase, class I: fbaB.

Name of this pathway: Fructose and mannose metabolism - Chlamydia psittaci 01DC12
KEGG pathway cpsd00051
Class: Metabolism > Carbohydrate metabolism
